Peptidoglycan biosynthesis in [Ruminococcus] lactaris
Subsystem of 46228.0 (lanl/friendlyNets), a genome-scale metabolic model of [Ruminococcus] lactaris. It holds 7 reactions and 5 genes.
The model file names no subsystems; reactions are grouped by the subsystem or pathway that their identifiers have in BiGG, VMH, KEGG or MetaCyc, so a group may be only a fragment of its pathway.

reaction | equation | compartment | EC | gene rule | PMID
UDP-N-acetylmuramoyl-L-alanyl-D-glutamyl-L-lysine:alanyl-D-alanine | Ala-Ala + UDP-N-acetylmuramoyl-L-alanyl-gamma-D-glutamyl-L-lysine + ATP → ADP + Phosphate + H+ + UDPMurAc(oyl-L-Ala-D-gamma-Glu-L-Lys-D-Ala-D-Ala) | cytosol | 6.3.2.10 | WP_270187625.1 | -
UDPMurAc(oyl-L-Ala-D-gamma-Glu-L-Lys-D-Ala-D-Ala):undecaprenyl-phosphate phospho-N-acetylmuramoyl-pentapeptide-transferase | Undecaprenylphosphate + UDPMurAc(oyl-L-Ala-D-gamma-Glu-L-Lys-D-Ala-D-Ala) ⇌ MurAc(oyl-L-Ala-D-gamma-Glu-L-Lys-D-Ala-D-Ala)-diphospho- undecaprenol + UMP | cytosol | 2.7.8.13 | WP_023922915.1 | -
UDP-N-acetylmuramoyl-L-alanyl-gamma-D-glutamyl-meso-2,6-diaminopimeloyl-D-alanyl-D-alanine:undecaprenyl-phosphate phospho-N-acetylmuramoyl-pentapeptide-transferase | UDP-N-acetylmuramoyl-L-alanyl-D-glutamyl-6-carboxy-L-lysyl-D-alanyl- D-alanine + Undecaprenylphosphate ⇌ UMP + Undecaprenyl-diphospho-N-acetylmuramoyl-L-alanyl-D-glutamyl-meso-2-6-diaminopimeloyl-D-alanyl-D-alanine | cytosol | 2.7.8.13 | WP_023922915.1 | -
UDP-N-acetyl-D-glucosamine:undecaprenyl-diphospho-N-acetylmuramoyl-L-alanyl-gamma-D-glutamyl-meso-2,6-diaminopimeloyl-D-alanyl-D-alanine 4-beta-N-acetylglucosaminlytransferase | UDP-N-acetylglucosamine + Undecaprenyl-diphospho-N-acetylmuramoyl-L-alanyl-D-glutamyl-meso-2-6-diaminopimeloyl-D-alanyl-D-alanine ⇌ UDP + Undecaprenyl-diphospho-N-acetylmuramoyl--N-acetylglucosamine-L-ala-D-glu-meso-2-6-diaminopimeloyl-D-ala-D-ala | cytosol | 2.4.1.227 | WP_270187616.1 | -
UDP-N-acetyl-D-glucosamine:N-acetyl-alpha-D-muramyl(oyl-L-Ala-gamma-D-Glu-L-Lys-D-Ala-D-Ala)-diphosphoundecaprenol 4-beta-N-acetylglucosaminlytransferase | UDP-N-acetylglucosamine + MurAc(oyl-L-Ala-D-gamma-Glu-L-Lys-D-Ala-D-Ala)-diphospho- undecaprenol ⇌ UDP + Undecaprenyl-diphospho-N-acetylmuramoyl-(N-acetylglucosamine)-L-alanyl-gamma-D-glutamyl-L-lysyl-D-alanyl-D-alanine | cytosol | 2.4.1.227 | WP_270187616.1 | -
Undecaprenyl-diphospho-N-acetylmuramoyl-(N-acetylglucosamine)-L-alanyl-gamma-D-glutamyl-L-lysyl-D-alanyl-D-alanine:ammonia ligase (ADP-forming) | Undecaprenyl-diphospho-N-acetylmuramoyl-(N-acetylglucosamine)-L-alanyl-gamma-D-glutamyl-L-lysyl-D-alanyl-D-alanine + ATP + NH3 → Undecaprenyl-diphospho-N-acetylmuramoyl-(N-acetylglucosamine)-L-alanyl-D-isoglutaminyl-L-lysyl-D-alanyl-D-alanine + ADP + Phosphate + H+ | cytosol | 6.3.5.- | WP_270187359.1 | -
Undecaprenyl-diphosphate phosphohydrolase | H2O + Bactoprenyl diphosphate → Phosphate + 2 H+ + Undecaprenylphosphate | cytosol | 3.6.1.27 | WP_023921938.1 | -

Genes: WP_270187616.1, WP_023922915.1, WP_270187359.1, WP_270187625.1, WP_023921938.1